Valine, Leucine, and Isoleucine Metabolism in Homo sapiens
Subsystem of Jerby2010_Liver_Metabolism (synthetichealth/synthea), a genome-scale metabolic model of Homo sapiens. It holds 28 reactions and 28 genes.

reaction | equation | compartment | EC | gene rule | PMID
VALTA: valine transaminase | 2-Oxoglutarate + L-Valine ⇌ 3-Methyl-2-oxobutanoate + L-Glutamate | cytoplasm | 2.6.1.42, 2.6.1.6 | BCAT1 | -
LEUTA: leucine transaminase | 2-Oxoglutarate + L-Leucine ⇌ 4-Methyl-2-oxopentanoate + L-Glutamate | cytoplasm | 2.6.1.42, 2.6.1.6, 2.6.1.67 | BCAT1 | -
ILETA: isoleucine transaminase | 2-Oxoglutarate + L-Isoleucine ⇌ (S)-3-Methyl-2-oxopentanoate + L-Glutamate | cytoplasm | 2.6.1.42 | BCAT1 | -
ECOAH12m: 3-hydroxyacyl-CoA dehydratase (3-hydroxyisobutyryl-CoA) (mitochondria) | 2-Methylprop-2-enoyl-CoA + H2O ⇌ (S)-3-Hydroxyisobutyryl-CoA | mitochondrion | 4.2.1.17 | (ECHS1) or (HADHA) and (HADHB) | -
3HBCOAHLm: 3-hydroxyisobutyryl-CoA hydrolase, mitochondrial | (S)-3-Hydroxyisobutyryl-CoA + H2O → 3-Hydroxy-2-methylpropanoate + CoA + H+ | mitochondrion | 3.1.2.4 | - | -
HIBDm: 3-hydroxyisobutyrate dehydrogenase, mitochondrial | 3-Hydroxy-2-methylpropanoate + NAD+ ⇌ 2-Methyl-3-oxopropanoate + H+ + NADH | mitochondrion | 1.1.1.31 | HIBADH | -
MMTSADm: malonate-semialdehyde dehydrogenase (acetylating), mitochondrial | 2-Methyl-3-oxopropanoate + CoA + NAD+ → H+ + (R)-Methylmalonyl-CoA + NADH | mitochondrion | 1.2.1.18 | - | -
MMEm: methylmalonyl-CoA epimerase/racemase | (R)-Methylmalonyl-CoA ⇌ (S)-Methylmalonyl-CoA | mitochondrion | 5.1.99.1 | MCEE | -
MMCDm: Methylmalonyl-CoA decarboxylase, mitochondrial | H+ + (S)-Methylmalonyl-CoA → CO2 + Propanoyl-CoA | mitochondrion | 4.1.1.41, 4.1.1.9 | MLYCD | -
ACACT10m: acetyl-CoA C-acetyltransferase, mitochondrial | 2-Methyl-3-acetoacetyl-CoA + CoA ⇌ Acetyl-CoA + Propanoyl-CoA | mitochondrion | 2.3.1.16, 2.3.1.9 | ACAT1 | -
PPCOACm: Propionyl-CoA carboxylase, mitochondrial | ATP + Bicarbonate + Propanoyl-CoA → ADP + H+ + (S)-Methylmalonyl-CoA + Phosphate | mitochondrion | 6.4.1.3 | PCCB and PCCA | -
MMMm: methylmalonyl-CoA mutase | (R)-Methylmalonyl-CoA ⇌ Succinyl-CoA | mitochondrion | 5.4.99.2 | MMUT | -
OCOAT1m: 3-oxoacid CoA-transferase | Acetoacetate + Succinyl-CoA ⇌ Acetoacetyl-CoA + Succinate | mitochondrion | 2.8.3.5 | (OXCT1) or (OXCT2) | -
3AIBTm: L-3-aminoisobutyrate transaminase, mitochondrial | 2-Methyl-3-oxopropanoate + L-Glutamate ⇌ L-3-Amino-isobutanoate + 2-Oxoglutarate | mitochondrion | 2.6.1.40 | (ABAT) or (ABAT) | -
VALTAm: valine transaminase, mitochondiral | 2-Oxoglutarate + L-Valine ⇌ 3-Methyl-2-oxobutanoate + L-Glutamate | mitochondrion | - | BCAT2 | -
OIVD2m: 2-oxoisovalerate dehydrogenase (acylating; 3-methyl-2-oxobutanoate), mitochondrial | 3-Methyl-2-oxobutanoate + CoA + NAD+ → CO2 + Isobutyryl-CoA + NADH | mitochondrion | 1.2.1.25 | (DBT) and (BCKDHB and BCKDHA) and (DLD) or (DBT) and (DLD) and (BCKDHB and BCKDHA) | -
ACOAD9m: acyl-CoA dehydrogenase (isobutyryl-CoA), mitochondrial | FAD + Isobutyryl-CoA → 2-Methylprop-2-enoyl-CoA + FADH2 | mitochondrion | 1.3.8, 1.3.99.3 | (ACADM) or (ACAD8) | -
LEUTAm: leucine transaminase, mitochondrial | 2-Oxoglutarate + L-Leucine ⇌ 4-Methyl-2-oxopentanoate + L-Glutamate | mitochondrion | 2.6.1.42, 2.6.1.6, 2.6.1.67 | BCAT2 | -
OIVD1m: 2-oxoisovalerate dehydrogenase (acylating; 4-methyl-2-oxopentaoate), mitochondrial | 4-Methyl-2-oxopentanoate + CoA + NAD+ → CO2 + Isovaleryl-CoA + NADH | mitochondrion | 1.2.1, 1.2.1.25 | (DBT) and (BCKDHB and BCKDHA) and (DLD) or (DBT) and (DLD) and (BCKDHB and BCKDHA) | -
ACOAD8m: acyl-CoA dehydrogenase (isovaleryl-CoA), mitochondrial | FAD + Isovaleryl-CoA → 3-Methylbut-2-enoyl-CoA + FADH2 | mitochondrion | 1.3.8.4, 1.3.8.7, 1.3.99.10 | IVD | -
MCCCrm: methylcrotonoyl-CoA carboxylase, mitochondrial | 3-Methylbut-2-enoyl-CoA + ATP + Bicarbonate ⇌ 3-Methylglutaconyl-CoA + ADP + H+ + Phosphate | mitochondrion | 6.4.1.4 | MCCC1 and MCCC2 | -
MGCHrm: methylglutaconyl-CoA hydratase (reversible), mitochondrial | 3-Methylglutaconyl-CoA + H2O ⇌ Hydroxymethylglutaryl-CoA | mitochondrion | 4.2.1.18 | AUH | -
ILETAm: isoleucine transaminase, mitochondrial | 2-Oxoglutarate + L-Isoleucine ⇌ (S)-3-Methyl-2-oxopentanoate + L-Glutamate | mitochondrion | 2.6.1.42 | BCAT2 | -
OIVD3m: 2-oxoisovalerate dehydrogenase (acylating; 3-methyl-2-oxopentanoate), mitochondrial | (S)-3-Methyl-2-oxopentanoate + CoA + NAD+ → 2-Methylbutanoyl-CoA + CO2 + NADH | mitochondrion | 1.2.1, 1.2.1.25 | (DBT) and (BCKDHB and BCKDHA) and (DLD) or (DBT) and (DLD) and (BCKDHB and BCKDHA) | -
ACOAD10m: acyl-CoA dehydrogenase (2-methylbutanoyl-CoA), mitochondrial | 2-Methylbutanoyl-CoA + FAD → trans-2-Methylbut-2-enoyl-CoA + FADH2 | mitochondrion | 1.3.99.3 | (ACADSB) or (ACADM) | -
ECOAH9m: 2-Methylprop-2-enoyl-CoA (2-Methylbut-2-enoyl-CoA), mitochondrial | trans-2-Methylbut-2-enoyl-CoA + H2O ⇌ (S)-3-Hydroxy-2-methylbutyryl-CoA | mitochondrion | 4.2.1.17 | (ECHS1) or (HADHA) and (HADHB) | -
HACD9m: 3-hydroxyacyl-CoA dehydrogenase (2-Methylacetoacetyl-CoA), mitochondrial | (S)-3-Hydroxy-2-methylbutyryl-CoA + NAD+ ⇌ 2-Methyl-3-acetoacetyl-CoA + H+ + NADH | mitochondrion | 1.1.1.178, 1.1.1.35 | HSD17B10 | -
MMSAD1m: methylmalonate-semialdehyde dehydrogenase | 2-Methyl-3-oxopropanoate + CoA + NAD+ → CO2 + NADH + Propanoyl-CoA | mitochondrion | 1.2.1.27 | ALDH6A1 | -

Genes: ECHS1, HADHA, HADHB, DBT, BCKDHB, BCKDHA, DLD, IVD, BCAT2, HSD17B10, ACADM, ACAD8, ACADSB, ACAT1, ABAT, OXCT1, OXCT2, BCAT1, PCCB, PCCA, AUH, MLYCD, ALDH6A1, MCEE, HIBADH, MMUT, MCCC1, MCCC2